reduced_model_S14 (LewisLabUCSD/iCHO3K): HYALURONAN METABOLISM
Organism: an organism or community that the file does not name
5 reactions and 9 genes.

1. beta-glucuronidase, lysosomal
   h2o + hyaluronan → d-glucuronate + hyaluronan degradation product 1  (lysosome)
   Genes: Gusb or Hyal3

2. beta-N-acetylhexosaminidase, lysosomal
   h2o + hyaluronan degradation product 1 → n-acetyl-d-glucosamine + hyaluronan biosynthesis, precursor 1  (lysosome)
   Genes: Hexa or (Hexa and LOC100756663 and LOC100756951 and LOC100766960)

3. beta-glucuronidase, lysosomal
   2 h2o + hyaluronan biosynthesis, precursor 1 → n-acetyl-d-glucosamine + d-glucuronate  (lysosome)
   Genes: Gusb

4. hyaluronan synthase
   udp-d-glucuronate [cytosol] + udp-n-acetyl-d-glucosamine [cytosol] → 2 H+ [cytosol] + 2 udp c9h11n2o12p2 [cytosol] + hyaluronan biosynthesis, precursor 1 [extracellular space]
   Genes: Has2 or Has3 or LOC113833756

5. hyaluronan synthase
   udp-d-glucuronate [cytosol] + udp-n-acetyl-d-glucosamine [cytosol] + hyaluronan biosynthesis, precursor 1 [extracellular space] → 2 H+ [cytosol] + 2 udp c9h11n2o12p2 [cytosol] + hyaluronan [extracellular space]
   Genes: Has2 or Has3 or LOC113833756